# Sulfur cycle - Artibeus jamaicensis (Jamaican fruit-eating bat)
KEGG pathway ajm01320
Organism: Artibeus jamaicensis (Jamaican fruit-eating bat) (Eukaryotes > Animals > Mammals > Chiroptera)
Derived from the reference map by orthology, which does not show that the pathway is active here.
Class: Pathway map

Sulfur is one of the six most common chemical elements CHNOPS that constitute living organisms. This map shows a biogeochemical cycle of sulfur compounds and how different microorganisms are responsible for chemical transformations under different environments including atmospheric, hydrospheric and lithospheric environments. Details of chemical reactions and responsible enzymes are shown in map00920 for Sulfur metabolism. Here chemical transformations are represented by KEGG modules, including sulfur reduction from elemental sulfur to hydrogen sulfide by sulfur-reducing bacteria and archaea, sulfide oxidation from hydrogen sulfide to elemental sulfur by sulfur-oxidizing phototrophs, sulfur oxidataion from thiosulfate to sulfate by sulfur-oxidizing chemotrophs, dissimilatory sulfate reduction by sulfate-reducing bacteria and archaea, and assimilatory sulfate reduction by both prokaryotes and eukaryotes excluding animals.

## Reactions
* Sulfate => Adenylyl sulfate. ATP + Sulfate <=> Diphosphate + Adenylyl sulfate (R00529, EC 2.7.7.4). Catalysed by 3'-phosphoadenosine 5'-phosphosulfate synthase: PAPSS1 (119043829), PAPSS2 (119057700).
* Adenylyl sulfate => 3'-Phosphoadenylyl sulfate. ATP + Adenylyl sulfate <=> ADP + 3'-Phosphoadenylyl sulfate (R00509, EC 2.7.1.25). Catalysed by 3'-phosphoadenosine 5'-phosphosulfate synthase: PAPSS1, PAPSS2.
